EMBL GEMs Lactobacillus fermentum IFO 3956: Glycine, serine, alanine, and threonine metabolism
Organism: Lactobacillus fermentum IFO 3956
3 reactions and 2 genes.
The model file names no subsystems; reactions are grouped by the subsystem or pathway that their identifiers have in BiGG, VMH, KEGG or MetaCyc, so a group may be only a fragment of its pathway.

reaction | equation | compartment | EC | gene rule | PMID
HSDx | L-Homoserine + Nicotinamide adenine dinucleotide ⇌ L-Aspartate 4-semialdehyde + H+ + Nicotinamide adenine dinucleotide - reduced | cytosol | 1.1.1.3 | WP_012391166.1 | -
THRA2i: L-allo-Threonine Aldolase | L-Allo-threonine → Acetaldehyde + Glycine | cytosol | 4.1.2.5 | WP_012390916.1 | -
THRAi: Threonine aldolase | L-Threonine → Acetaldehyde + Glycine | cytosol | 4.1.2.5 | WP_012390916.1 | -

Genes: WP_012391166.1, WP_012390916.1